Path2Models BMID000000142258: Selenocompound metabolism
Organism: Thermoanaerobacterium thermosaccharolyticum M0795
10 reactions and 11 genes.
The model assigns no subsystems; reactions are grouped by the KEGG pathway of their KEGG reaction, so a group may be only a fragment of its pathway. Arrows are two-way because the pipeline did not curate directions.

- 2 H(+) + 3 H2O + 3 NADP(+) + hydrogen selenide <-> 5 H(+) + selenous acid + 3 NADPH in the intracellular. Hydrogen selenide:NADP+ oxidoreductase (EC 1.8.1.2, 1.8.1.9), encoded by Thethe_00299 or Thethe_00474.
- H(+) + L-alanine zwitterion + an oxidized electron acceptor + hydrogen selenide <-> AH2 + L-selenocysteine zwitterion in the intracellular. L-selenocysteine selenide-lyase (L-alanine-forming) (EC 4.4.1.16), encoded by Thethe_02676.
- 2 H(+) + selenic acid + ATP <-> 2 H(+) + diphosphate(3-) + adenosine 5'-phosphoselenate in the intracellular. ATP:selenate adenylyltransferase (EC 2.7.7.4), encoded by Thethe_01560 or Thethe_01561.
- diphosphate(3-) + AMP + Sem-tRNA(Met) <-> L-selenomethionine + ATP + tRNA(Met) in the intracellular. Selenomethionine:tRNAMet ligase (AMP-forming) (EC 6.1.1.10), encoded by Thethe_00094.
- NH4(+) + 2-oxobutanoate + methylselenol <-> L-selenomethionine + H2O in the intracellular. Selenomethionine methanethiol-lyase (deaminating) (EC 4.4.1.1, 4.4.1.11), encoded by Thethe_01586.
- 5 H(+) + L-selenomethionine + tetrahydropteroyltri-L-glutamate(4-) <-> 5 H(+) + selenohomocysteine + 5-methyltetrahydropteroyltri-L-glutamate(4-) in the intracellular. 5-methyltetrahydropteroyltri-L-glutamate:L-selenohomocysteine Se-methyltransferase (EC 2.1.1.13, 2.1.1.14), encoded by Thethe_00792.
- 2 H(+) + NH4(+) + pyruvate + selenohomocysteine <-> 2 H(+) + L-selenocystathionine + H2O in the intracellular. Selenocystathionine L-homocysteine-lyase (deaminating) (EC 4.4.1.8), encoded by Thethe_01589 or Thethe_01702.
- H2O + Se-methyl-L-selenocysteine zwitterion <-> NH4(+) + pyruvate + methylselenol in the intracellular. Se-methyl-L-selenocysteine methaneselenol-lyase (deaminating; pyruvate-forming) (EC 4.4.1.16), encoded by Thethe_02676.
- 2 H2O + 2 NADP(+) + methylselenol <-> 2 H(+) + Methylselenic acid + 2 NADPH in the intracellular. methaneselenol:NADP+ oxidoreductase (EC 1.8.1.9), encoded by Thethe_00299 or Thethe_00474.
- H(+) + phosphate + L-selenocysteinyl-tRNA(Sec) <-> selenophosphate + L-seryl-tRNA(Sec) in the intracellular. selenophosphate:L-seryl-tRNASec selenium transferase (EC 2.9.1.1), encoded by Thethe_01682.

Genes: Thethe_00299, Thethe_00474, Thethe_01586, Thethe_00094, Thethe_02676, Thethe_01560, Thethe_01561, Thethe_01682, Thethe_01589, Thethe_01702, Thethe_00792